# Nitrogen metabolism - Pseudonocardia sp. EC080610-09
KEGG pathway pseq00910
Organism: Pseudonocardia sp. EC080610-09 (Prokaryotes > Bacteria > Actinomycetota > Pseudonocardia)
Projected from a reference pathway through KEGG orthologs, so not all of it need apply to this organism.
Class: Metabolism > Energy metabolism

The biological process of the nitrogen cycle is a complex interplay among different microorganisms catalyzing different reactions, where nitrogen is found in various oxidation states ranging from +5 in nitrate to -3 in ammonia. The core nitrogen cycle involves four reduction pathways and two oxidation pathways. Nitrogen fixation is the process of reducing atmospheric molecular nitrogen to ammonia, a biologically useful reduced form incorporated into amino acids and other vital compounds. The ability of fixing atmospheric nitrogen by the nitrogenase enzyme complex is present in restricted prokaryotes (diazotrophs). The other reduction pathways are assimilatory nitrate reduction and dissimilatory nitrate reduction both for conversion to ammonia, and denitrification. Denitrification is a respiration in which nitrate or nitrite is reduced as a terminal electron acceptor under low oxygen or anoxic conditions, producing gaseous nitrogen compounds (N2, NO and N2O) to the atmosphere. The two oxidation pathways are nitrification and anaerobic ammonium oxidation (anammox). Nitrification is the oxidation of ammonia (NH3) with oxygen into nitrite followed by the oxidation of nitrite into nitrate. The first step is performed by ammonia-oxidizing microorganisms (e.g., Nitrosomonas and Nitrosococcus) and the second step by nitrite-oxidizing microorganisms (e.g., Nitrobacter). Anammox is a biochemical process of oxidizing ammonium (NH4+) into dinitrogen gas (N2) using nitrite as an electron acceptor. It occurs in the anammoxosome, a membrane bound compartment inside the cytoplasm, of anammox bacteria (e.g., Planctomycetes).

Reactions
Nitrite => Ammonia. Ammonia + 3 NAD+ + 2 H2O <=> Nitrite + 3 NADH + 3 H+ (R00787, EC 1.7.1.15). Catalysed by nitrite reductase (NADH) large subunit: AD006_00815; nitrite reductase (NADH) small subunit: AD006_00810.
Ammonia => L-Glutamine. ATP + L-Glutamate + Ammonia <=> ADP + Orthophosphate + L-Glutamine (R00253, EC 6.3.1.2). Catalysed by glutamine synthetase: AD006_23415, AD006_23465.
L-Glutamate <=> Ammonia. L-Glutamate + NAD+ + H2O <=> 2-Oxoglutarate + Ammonia + NADH + H+ (R00243, EC 1.4.1.2, 1.4.1.3). Catalysed by glutamate dehydrogenase (NAD(P)+): AD006_14410; glutamate dehydrogenase: AD006_26585.
L-Glutamate <=> Ammonia. L-Glutamate + NADP+ + H2O <=> 2-Oxoglutarate + Ammonia + NADPH + H+ (R00248, EC 1.4.1.13, 1.4.1.3, 1.4.1.4). Catalysed by glutamate dehydrogenase (NAD(P)+): AD006_14410; glutamate dehydrogenase (NADP+): AD006_29530; glutamate synthase (NADPH) large chain: AD006_12405, AD006_13050; glutamate synthase (NADPH) small chain: gltD (AD006_13045).
L-Glutamine => L-Glutamate. 2 L-Glutamate + NADP+ <=> L-Glutamine + 2-Oxoglutarate + NADPH + H+ (R00114, EC 1.4.1.13). Catalysed by glutamate synthase (NADPH) large chain: AD006_12405, AD006_13050; glutamate synthase (NADPH) small chain: gltD.
CO2 => HCO3-. HCO3- + H+ <=> CO2 + H2O (R10092, EC 4.2.1.1). Catalysed by carbonic anhydrase: AD006_29660, AD006_21240, AD006_21730, AD006_14380.
HCO3- + Cyanate => Carbamate. Cyanate + H+ + HCO3- <=> CO2 + Carbamate (R03546, EC 4.2.1.104). Catalysed by cyanate lyase: AD006_30900.
2-Nitropropane => Nitrite. Ethylnitronate + Oxygen + Reduced FMN <=> Acetaldehyde + Nitrite + FMN + H2O (R00025, EC 1.13.12.16). Catalysed by nitronate monooxygenase: AD006_01690.
Formamide => Ammonia + Formate. Formamide + H2O <=> Formate + Ammonia (R00524, EC 3.5.1.49). Catalysed by formamidase: AD006_21965, AD006_05395.

Other genes on the map
AD006_00825: major facilitator transporter [K02575]
